Biosynthesis of nucleotide sugars - Ligilactobacillus ruminis
KEGG pathway lrm01250
Organism: Ligilactobacillus ruminis (Prokaryotes > Bacteria > Bacilli > Ligilactobacillus)
Derived from the reference map by orthology, which does not show that the pathway is active here.
Class: Pathway map

[UDP-MurNAc biosynthesis, Fru-6P => UDP-MurNAc (module M00995, complete in this genome)]
(1) D-Fructose 6-phosphate => D-Glucosamine 6-phosphate. L-Glutamine + D-Fructose 6-phosphate <=> L-Glutamate + D-Glucosamine 6-phosphate (R00768, EC 2.6.1.16). Catalysed by glutamine---fructose-6-phosphate transaminase (isomerizing): LRC_17690.
(2) D-Glucosamine 6-phosphate => alpha-D-Glucosamine 1-phosphate. alpha-D-Glucosamine 1-phosphate <=> D-Glucosamine 6-phosphate (R02060, EC 5.4.2.10). Catalysed by phosphoglucosamine mutase: glmM (LRC_15370).
(3) alpha-D-Glucosamine 1-phosphate => N-Acetyl-alpha-D-glucosamine 1-phosphate. Acetyl-CoA + alpha-D-Glucosamine 1-phosphate <=> CoA + N-Acetyl-alpha-D-glucosamine 1-phosphate (R05332, EC 2.3.1.157). Catalysed by bifunctional UDP-N-acetylglucosamine pyrophosphorylase / glucosamine-1-phosphate N-acetyltransferase: glmU (LRC_04580).
(4) N-Acetyl-alpha-D-glucosamine 1-phosphate => UDP-N-acetyl-alpha-D-glucosamine. UTP + N-Acetyl-alpha-D-glucosamine 1-phosphate <=> Diphosphate + UDP-N-acetyl-alpha-D-glucosamine (R00416, EC 2.7.7.23). Catalysed by bifunctional UDP-N-acetylglucosamine pyrophosphorylase / glucosamine-1-phosphate N-acetyltransferase: glmU.
(5) UDP-N-acetyl-alpha-D-glucosamine => UDP-N-acetyl-3-(1-carboxyvinyl)-D-glucosamine. Phosphoenolpyruvate + UDP-N-acetyl-alpha-D-glucosamine <=> UDP-N-acetyl-3-(1-carboxyvinyl)-D-glucosamine + Orthophosphate (R00660, EC 2.5.1.7). Catalysed by UDP-N-acetylglucosamine 1-carboxyvinyltransferase: murA (LRC_04820), murA (LRC_13550).
(6) UDP-N-acetyl-3-(1-carboxyvinyl)-D-glucosamine => UDP-N-acetylmuramate. UDP-N-acetylmuramate + NAD+ <=> UDP-N-acetyl-3-(1-carboxyvinyl)-D-glucosamine + NADH + H+ (R03191, EC 1.3.1.98). Catalysed by UDP-N-acetylmuramate dehydrogenase: murB (LRC_06710). Alternatively: UDP-N-acetylmuramate + NADP+ <=> UDP-N-acetyl-3-(1-carboxyvinyl)-D-glucosamine + NADPH + H+ (R03192, EC 1.3.1.98). Catalysed by UDP-N-acetylmuramate dehydrogenase: murB.

[dTDP-L-Rha biosynthesis, Glc-1P => dTDP-L-Rha (module M00793, complete in this genome)]
(1) D-Glucose 1-phosphate => dTDP-glucose. dTTP + D-Glucose 1-phosphate <=> Diphosphate + dTDP-glucose (R02328, EC 2.7.7.24). Catalysed by glucose-1-phosphate thymidylyltransferase: rmlA (LRC_01110).
(2) dTDP-glucose => dTDP-4-oxo-6-deoxy-D-glucose. dTDP-glucose <=> dTDP-4-oxo-6-deoxy-D-glucose + H2O (R06513, EC 4.2.1.46). Catalysed by dTDP-glucose 4,6-dehydratase: LRC_01120.
(3) dTDP-4-oxo-6-deoxy-D-glucose <=> dTDP-4-dehydro-beta-L-rhamnose (R06514, EC 5.1.3.13). Catalysed by dTDP-4-dehydrorhamnose 3,5-epimerase: rmlC (LRC_01140).
(4) dTDP-4-dehydro-beta-L-rhamnose => dTDP-L-rhamnose. dTDP-L-rhamnose + NADP+ <=> dTDP-4-dehydro-beta-L-rhamnose + NADPH + H+ (R02777, EC 1.1.1.133). Catalysed by dTDP-4-dehydrorhamnose reductase: rmlD (LRC_01130).

[UDP-Glc biosynthesis, Glc => UDP-Glc (module M00549, complete in this genome)]
(1) alpha-D-Glucose => alpha-D-Glucose 6-phosphate. ATP + alpha-D-Glucose <=> ADP + alpha-D-Glucose 6-phosphate (R01786, EC 2.7.1.2). Catalysed by glucokinase: glcA (LRC_12350).
(2) alpha-D-Glucose 6-phosphate => D-Glucose 1-phosphate. D-Glucose 1-phosphate <=> alpha-D-Glucose 6-phosphate (R00959, EC 5.4.2.2). Catalysed by phosphoglucomutase: LRC_06250.
(3) D-Glucose 1-phosphate => UDP-glucose. UTP + D-Glucose 1-phosphate <=> Diphosphate + UDP-glucose (R00289, EC 2.7.7.9). Catalysed by UTP--glucose-1-phosphate uridylyltransferase: galU (LRC_06790).

[UDP-Gal biosynthesis, Gal => UDP-Gal (module M00554, complete in this genome)]
(1) alpha-D-Galactose => alpha-D-Galactose 1-phosphate. ATP + alpha-D-Galactose <=> ADP + alpha-D-Galactose 1-phosphate (R01092, EC 2.7.1.6). Catalysed by galactokinase: galK (LRC_07520).
(2) alpha-D-Galactose 1-phosphate => UDP-alpha-D-galactose. UDP-glucose + alpha-D-Galactose 1-phosphate <=> D-Glucose 1-phosphate + UDP-alpha-D-galactose (R00955, EC 2.7.7.12). Catalysed by UDPglucose--hexose-1-phosphate uridylyltransferase: galT (LRC_07530).

[Further reactions]
D-Fructose 6-phosphate <=> D-Mannose 6-phosphate. D-Mannose 6-phosphate <=> D-Fructose 6-phosphate (R00772, EC 5.3.1.8). Catalysed by mannose-6-phosphate isomerase: manA (LRC_13720).
UDP-glucose => UDP-glucuronate. UDP-glucose + H2O + 2 NAD+ <=> UDP-glucuronate + 2 NADH + 2 H+ (R00286, EC 1.1.1.22). Catalysed by UDPglucose 6-dehydrogenase: LRC_01090.
UDP-N-acetyl-alpha-D-glucosamine <=> UDP-N-acetyl-D-mannosamine (R00420, EC 5.1.3.14). Catalysed by UDP-N-acetylglucosamine 2-epimerase (non-hydrolysing): wecB (LRC_06750).
UDP-alpha-D-galactose <=> UDP-alpha-D-galactofuranose (R00505, EC 5.4.99.9). Catalysed by UDP-galactopyranose mutase: LRC_01390.
D-Glucose 1-phosphate => ADP-glucose. ATP + D-Glucose 1-phosphate <=> Diphosphate + ADP-glucose (R00948, EC 2.7.7.27). Catalysed by glucose-1-phosphate adenylyltransferase: glgC (LRC_15280).
alpha-D-Glucose 6-phosphate <=> D-Fructose 6-phosphate (R13199, EC 5.3.1.9). Catalysed by glucose-6-phosphate isomerase: pgi (LRC_14880).
UDP-L-arabinose <=> UDP-L-arabinofuranose (R09009, EC 5.4.99.9). Catalysed by UDP-galactopyranose mutase: LRC_01390.
D-Fructose => D-Fructose 6-phosphate. ATP + D-Fructose <=> ADP + D-Fructose 6-phosphate (R00760, EC 2.7.1.4). Catalysed by fructokinase: scrK (LRC_01710).

[Modules complete in this genome]
UDP-Glc biosynthesis, Glc => UDP-Glc (M00549)
UDP-Gal biosynthesis, Gal => UDP-Gal (M00554)
dTDP-L-Rha biosynthesis, Glc-1P => dTDP-L-Rha (M00793)
UDP-GlcNAc biosynthesis, prokaryotes, Fru-6P => UDP-GlcNAc (M00909)
UDP-MurNAc biosynthesis, Fru-6P => UDP-MurNAc (M00995)
